Exchange and demand reactions in an organism or community that the file does not name
Subsystem of ixeh674 (xw685813-arch/ecixeh674), a genome-scale metabolic model of an organism or community that the file does not name. It holds 117 reactions.

Boundary reactions, extracellular space, enters the system: D-Glucose.

Boundary reactions, extracellular space, both ways: Molybdate; fe3; Fe2+; Pb; Cd2+; Na+; Hg2+; Mg; K+; Co2+; Cl-; H+; Ca2+; Cu2+; Sulfate; Zn2+; Mn2+; NH3; PPi; Phosphate; H2O.

Boundary reactions, extracellular space, leaves the system: (+)-xylose; 3-O-alpha-D-Glucopyranosyl-D-fructose; 1,2-Diacyl-sn-glycerol dioctadecanoyl; Inulin; L-methionine R-oxide; Arbutin; Esculin; Melezitose; Cellobiose; Fe-enterochlin; Ursin; Enterobactin; Vitamin B12; Melibiose; S-Ribosylhomocysteine; L-Methionine S-oxide; beta-Lactose; Maltohexaose; Amylotriose; Dulcose; Chitobiose; L-Xylose; Sorbose; Salicin; TRHL; L-Fucose; D-Fucose; PAN; D-Methionine; Cbl; D-Tagatose; Sorbitol; L-Rhamnose; Folate; Phycite; Melitose; D-Lyxose; TTP; L-Isoleucine; D-Mannitol; Xylitol; Thiamin; GLUM; Spermidine; L-Arabinose; Riboflavin; Niacin; Pyridoxal; LACT; D-Arabinose; Maltose; Calomide; L-Threonine; L-Lactate; CELB; L-Valine; Glycogen; Xylose; D-Mannose; L-Asparagine; L-Proline; N-Acetyl-D-glucosamine; L-Inositol; L-Histidine; Putrescine; Methanol; Galactose; L-Leucine; D-Ribose; BIOT; L-Cysteine; D-Fructose; Glycerol-3-phosphate; Sucrose; Urea; L-Tyrosine; L-Phenylalanine; L-Tryptophan; L-Methionine; L-Serine; L-Glutamine; L-Arginine; L-Aspartate; L-Lysine; L-Alanine; Glycine; Heme; L-Glutamate; S-Adenosyl-L-methionine; CO2; O2.

Boundary reactions, cytosol, leaves the system: H2; Ethanol; Calomide; Acetate.